A KEGG organism pathway
Organism: Nostoc sp. NIES-3756 (Prokaryotes > Bacteria > Cyanobacteriota > Nostoc)
Derived from the reference map by orthology, which does not show that the pathway is active here.

Reactions:
  Trinitrotoluene => 4-Hydroxylamino-2,6-dinitrotoluene. Trinitrotoluene + 2 NADPH + 2 H+ <=> 4-Hydroxylamino-2,6-dinitrotoluene + 2 NADP+ + H2O (R08014, EC 1.-.-.-). Catalysed by N-ethylmaleimide reductase: NOS3756_15440, NOS3756_20990.
  2,4-Diamino-6-nitrotoluene <=> 2,4-Diamino-6-hydroxylaminotoluene (R08034, EC 1.12.99.6). Catalysed by uptake hydrogenase small subunit: NOS3756_47750; uptake hydrogenase large subunit: NOS3756_47760.
  Trinitrotoluene => 4-Hydroxylamino-2,6-dinitrotoluene. Trinitrotoluene + 2 NADH + 2 H+ <=> 4-Hydroxylamino-2,6-dinitrotoluene + 2 NAD+ + H2O (R08017, EC 1.-.-.-). Catalysed by N-ethylmaleimide reductase: NOS3756_15440, NOS3756_20990.
  Trinitrotoluene => 2-Hydroxylamino-4,6-dinitrotoluene. Trinitrotoluene + 2 NADH + 2 H+ <=> 2-Hydroxylamino-4,6-dinitrotoluene + 2 NAD+ + H2O (R08042, EC 1.-.-.-). Catalysed by N-ethylmaleimide reductase: NOS3756_15440, NOS3756_20990.

Compounds on the reference map, across all species:
4-Cresol; (S)-Methylmalonate semialdehyde; 2,4-Dinitrotoluene; 2,4-Diaminotoluene; Trinitrotoluene; 4-Hydroxylamino-2,6-dinitrotoluene; 2-Hydroxylamino-4,6-dinitrotoluene; 4-Amino-2,6-dinitrotoluene; 2-Amino-4,6-dinitrotoluene; 2,4-Diamino-6-nitrotoluene; 2,6-Diamino-4-nitrotoluene; 2-Amino-4-nitrotoluene; 2,4-Diamino-6-hydroxylaminotoluene; 2,4,6-Triaminotoluene; 2,4,6-Trihydroxytoluene; 2,4-Dihydroxylamino-6-nitrotoluene; 4-Amino-2-hydroxylamino-6-nitrotoluene; 4,4',6,6'-Tetranitro-2,2'-azoxytoluene; 2,4',6,6'-Tetranitro-2',4-azoxytoluene; 2,2',6,6'-Tetranitro-4,4'-azoxytoluene; 2-Amino-5-hydroxyl-4-hydroxylamino-6-nitrotoluene; 4-Acetamido-2-amino-6-nitrotoluene; 4-Methyl-5-nitrocatechol; 2-Hydroxy-5-methylquinone; 2,4,5-Trihydroxytoluene; cis,cis-2,4-Dihydroxy-5-methyl-6-oxo-2,4-hexadienoate; 4-Amino-2-nitrotoluene

The pathway described above: Nitrotoluene degradation - Nostoc sp. NIES-3756
KEGG pathway non00633
Class: Metabolism > Xenobiotics biodegradation and metabolism

Related pathways:
  Valine, leucine and isoleucine degradation; Toluene degradation
